A. oryzae genome-scale model (opencobra/cobratoolbox): Transport, plasma membrane (Other compounds)
Organism: an organism or community that the file does not name
14 reactions and 9 genes.

1. CO2 plasma membrane transport
   CO2_CO2 [extracellular] <=> CO2_CO2 [cytosol]

2. H2O plasma membrane transport
   H2O_H2O [extracellular] <=> H2O_H2O [cytosol]

3. O2 plasma membrane transport
   oxygen [extracellular] => oxygen [cytosol]

4. H3PO4 plasma membrane transport
   phosphate_H3O4P [extracellular] => phosphate_H3O4P [cytosol]

5. H2SO3 plasma membrane transport
   sulfite_H2O3S [extracellular] => sulfite_H2O3S [cytosol]

6. Sulfate transporter
   sulfate_H2O4S [extracellular] => sulfate_H2O4S [cytosol]
   Genes: AO090003000798

7. Sulfate transporter
   sulfate_H2O4S [extracellular] => sulfate_H2O4S [cytosol]
   Genes: AO090009000456

8. Ammonium transporter
   NH3_H3N [extracellular] => NH3_H3N [cytosol]
   Genes: AO090038000314

9. Ammonium transporter
   NH3_H3N [extracellular] => NH3_H3N [cytosol]
   Genes: AO090001000707

10. Ammonium transporter
   NH3_H3N [extracellular] => NH3_H3N [cytosol]
   Genes: AO090026000749

11. Nitrate permease
   nitrate_NO3 [extracellular] => nitrate_NO3 [cytosol]
   Genes: AO090012000623

12. Na+/H+ exchanger
   sodium [extracellular] <=> sodium [cytosol] + hydrogen_H2 [extracellular]
   Genes: AO090102000102

13. Potassium ion transporter
   hydrogen_H2 [extracellular] + potassium [extracellular] <=> potassium [cytosol]
   Genes: AO090102000343

14. Potassium ion transporter
   hydrogen_H2 [extracellular] + potassium [extracellular] <=> potassium [cytosol]
   Genes: AO090011000734